EMBL GEMs Leptotrichia wadei DSM 19758: Alternate Carbon Metabolism
Organism: Leptotrichia wadei DSM 19758
55 reactions and 44 genes.
The model file names no subsystems; reactions are grouped by the subsystem or pathway that their identifiers have in BiGG, VMH, KEGG or MetaCyc, so a group may be only a fragment of its pathway.

1. Arabinose-5-phosphate isomerase, EC 5.3.1.13
   D-Ribulose 5-phosphate <=> D-Arabinose 5-phosphate  (cytosol)
   Genes: FVE73_RS08775 [WP_018499715_1]

2. Alpha-amylase
   1,4-alpha-D-glucan => Maltohexaose  (cytosol)
   Genes: FVE73_RS07575 [WP_018499035_1]

3. Amylomaltase (maltohexaose), EC 2.4.1.25
   Maltose + Maltohexaose => D-Glucose + Maltoheptaose  (cytosol)
   Genes: WP_018497859.1

4. Maltodextrin glucosidase (maltoheptaose), EC 3.2.1.20
   H2O + Maltoheptaose => D-Glucose + Maltohexaose  (cytosol)
   Genes: FVE73_RS10055 [WP_018499187_1] or FVE73_RS04515 [WP_018499592_1]

5. Maltodextrin glucosidase (maltohexaose), EC 3.2.1.20
   H2O + Maltohexaose => D-Glucose + Maltopentaose  (cytosol)
   Genes: FVE73_RS10055 [WP_018499187_1] or FVE73_RS04515 [WP_018499592_1]

6. Amylomaltase (maltopentaose), EC 2.4.1.25
   Maltose + Maltopentaose => D-Glucose + Maltohexaose  (cytosol)
   Genes: WP_018497859.1

7. Maltodextrin phosphorylase (maltohexaose), EC 2.4.1.1
   Maltohexaose + Phosphate <=> D-Glucose 1-phosphate + Maltopentaose  (cytosol)
   Genes: glgP [WP_018499479_1]

8. Maltodextrin phosphorylase (maltopentaose), EC 2.4.1.1
   Maltopentaose + Phosphate <=> D-Glucose 1-phosphate + Maltotetraose  (cytosol)
   Genes: glgP [WP_018499479_1]

9. Maltodextrin phosphorylase (maltoheptaose), EC 2.4.1.1
   Maltoheptaose + Phosphate <=> D-Glucose 1-phosphate + Maltohexaose  (cytosol)
   Genes: glgP [WP_018499479_1]

10. Phosphoglucomutase, EC 5.4.2.5
   D-Glucose 1-phosphate <=> D-Glucose 6-phosphate  (cytosol)
   Genes: gpmI [WP_018498476_1] or FVE73_RS07220 [WP_018499100_1] or glmM [WP_018499798_1]

11. Amylomaltase (maltotetraose), EC 2.4.1.25
   Maltose + Maltotetraose => D-Glucose + Maltopentaose  (cytosol)
   Genes: WP_018497859.1

12. Maltodextrin glucosidase (maltopentaose), EC 3.2.1.74
   H2O + Maltopentaose => D-Glucose + Maltotetraose  (cytosol)
   Genes: FVE73_RS10055 [WP_018499187_1] or FVE73_RS04515 [WP_018499592_1]

13. Maltodextrin glucosidase (maltotetraose)
   H2O + Maltotetraose => D-Glucose + Maltotriose  (cytosol)
   Genes: FVE73_RS10055 [WP_018499187_1] or FVE73_RS04515 [WP_018499592_1]

14. Amylomaltase (maltotriose), EC 2.4.1.25
   Maltose + Maltotriose => D-Glucose + Maltotetraose  (cytosol)
   Genes: WP_018497859.1

15. Maltodextrin glucosidase (maltotriose), EC 3.2.1.20
   H2O + Maltotriose => D-Glucose + Maltose  (cytosol)
   Genes: FVE73_RS10055 [WP_018499187_1] or FVE73_RS04515 [WP_018499592_1]

16. Arbutin 6-phosphate glucohydrolase, EC 3.2.1.86
   Arbutin 6-phosphate + H2O => D-Glucose 6-phosphate + Hydroquinone  (cytosol)
   Genes: FVE73_RS03815 [WP_039782330_1]

17. N-acetylmuramate 6-phosphate hydrolase, EC 4.2.1.126
   N-acetylmuramate 6-phosphate + H2O => N-Acetyl-D-glucosamine 6-phosphate + D-Lactate  (cytosol)
   Genes: murQ [WP_081617786_1]

18. N-acetylglucosamine-6-phosphate deacetylase, EC 3.5.1.25
   N-Acetyl-D-glucosamine 6-phosphate + H2O => Acetate + D-Glucosamine 6-phosphate  (cytosol)
   Genes: nagA [WP_018499183_1]

19. N-acetylmannosamine 6-phosphate epimerase, EC 5.1.3.9
   N-Acetyl-D-mannosamine 6-phosphate <=> N-Acetyl-D-glucosamine 6-phosphate  (cytosol)
   Genes: FVE73_RS07860 [WP_018498490_1]

20. Alcohol dehydrogenase (butanol), EC 1.1.1, 1.1.1.-
   NAD+ + Butanol <=> Butanal + H+ + NADH  (cytosol)
   Genes: adhE [WP_018499689_1]

21. L-fucose isomerase, EC 5.3.1.3
   D Arabinose <=> D-Ribulose  (cytosol)
   Genes: mutS [WP_018499527_1]

22. 6-phospho-beta-glucosidase
   H2O + 6pgg c => D-Glucose 6-phosphate + D-Glucose  (cytosol)
   Genes: FVE73_RS03815 [WP_039782330_1]

23. Beta-fructofuranosidase, EC 3.2.1.26
   H2O + Sucrose 6-phosphate => D-Fructose + D-Glucose 6-phosphate  (cytosol)
   Genes: FVE73_RS04335 [WP_018498199_1] or cobU [WP_018499537_1]

24. Hexokinase (D-fructose:ATP), EC 2.7.1.4
   ATP + D-Fructose => ADP + D-Fructose 6-phosphate + H+  (cytosol)
   Genes: FVE73_RS03045 [WP_018499816_1]

25. D-fructose 6-phosphate phosphatase
   D-Fructose 6-phosphate + H2O => D-Fructose + Phosphate  (cytosol)
   Genes: FVE73_RS04810 [WP_018497916_1] or FVE73_RS01360 [WP_018499308_1]

26. Mannose-6-phosphate isomerase, EC 5.3.1.8
   D-Mannose 6-phosphate <=> D-Fructose 6-phosphate  (cytosol)
   Genes: WP_018498323.1 or FVE73_RS02195 [WP_018499491_1]

27. Fructose-1-phosphate kinase, EC 2.7.1.56
   ATP + D-Fructose 1-phosphate => ADP + D-Fructose 1,6-bisphosphate + H+  (cytosol)
   Genes: pfkB [WP_018499156_1]

28. Glycerol-3-phosphate dehydrogenase (NADP), EC 1.1.1.94
   Glycerol 3-phosphate + NADP+ <=> Dihydroxyacetone phosphate + H+ + NADPH  (cytosol)
   Genes: FVE73_RS06630 [WP_018497750_1]

29. Tagatose-bisphosphate aldolase, EC 4.1.2.40
   D-Tagatose 1,6-biphosphate <=> Dihydroxyacetone phosphate + Glyceraldehyde 3-phosphate  (cytosol)

30. Glycerol-3-phosphatase, EC 3.1.3.21
   Glycerol 3-phosphate + H2O => Glycerol + Phosphate  (cytosol)
   Genes: FVE73_RS04810 [WP_018497916_1] or FVE73_RS01360 [WP_018499308_1]

31. Glycerol dehydrogenase, EC 1.1.1.6
   Glycerol + NAD+ => Dihydroxyacetone + H+ + NADH  (cytosol)
   Genes: FVE73_RS03365 [WP_018498589_1]

32. Hydroxypyruvate reductase (NADH), EC 1.1.1.81
   H+ + Hydroxypyruvate + NADH => (R)-Glycerate + NAD+  (cytosol)
   Genes: serA [WP_018497786_1] or FVE73_RS04845 [WP_018497922_1] or FVE73_RS04920 [WP_018497936_1]

33. Ketoinositol reductase
   Myo-Inositol + NADP+ <=> H+ + NADPH + 2-Inosose  (cytosol)
   Genes: FVE73_RS00670 [WP_018499766_1]

34. Lactaldehyde dehydrogenase, EC 1.2.1.22
   H2O + L-Lactaldehyde + NAD+ => 2 H+ + L-Lactate + NADH  (cytosol)
   Genes: adhE [WP_018499689_1]

35. Methylisocitrate lyase, EC 4.1.3.30
   Methylisocitrate <=> Pyruvate + Succinate  (cytosol)

36. 2-Oxobutanoate formate lyase, EC 2.3.1.54
   2-Oxobutanoate + CoA => Formate + Propanoyl-CoA  (cytosol)
   Genes: pflB [WP_018498974_1] or (pflA [WP_018498973_1] and pflB [WP_018498974_1]) or (FVE73_RS01900 [WP_018499409_1] and FVE73_RS01905 [WP_018499410_1])

37. 2-methylcitrate synthase, EC 2.3.3.5
   H2O + Oxaloacetate + Propanoyl-CoA => 2-Methylcitrate + CoA + H+  (cytosol)
   Genes: FVE73_RS06020 [WP_018497877_1]

38. Phosphate acetyltransferase, EC 2.3.1.8
   Phosphate + Propanoyl-CoA => CoA + Propanoyl phosphate  (cytosol)
   Genes: pta [WP_018499723_1]

39. Propionate kinase, EC 2.7.2.15
   ADP + Propanoyl phosphate <=> ATP + Propionate (n-C3:0)  (cytosol)
   Genes: FVE73_RS00910 [WP_018499722_1]

40. Acetate-CoA ligase (ADP-forming), EC 6.2.1.13
   ATP + CoA + Propionate (n-C3:0) => ADP + Phosphate + Propanoyl-CoA  (cytosol)

41. Phosphofructokinase, EC 2.7.1.56
   ATP + D-Tagatose 6-phosphate => ADP + H+ + D-Tagatose 1,6-biphosphate  (cytosol)
   Genes: pfkA [WP_018498673_1]

42. Phosphoglycolate phosphatase, EC 3.1.3.18
   2-Phosphoglycolate + H2O => Glycolate + Phosphate  (cytosol)
   Genes: FVE73_RS06725 [WP_018497732_1] or FVE73_RS07220 [WP_018499100_1]

43. Phosphomannomutase, EC 5.4.2.8
   D-Mannose 1-phosphate <=> D-Mannose 6-phosphate  (cytosol)
   Genes: FVE73_RS09395 [WP_018498946_1]

44. Mannose 6-phosphate phosphatase
   H2O + D-Mannose 6-phosphate => D-Mannose + Phosphate  (cytosol)
   Genes: FVE73_RS04810 [WP_018497916_1] or FVE73_RS01360 [WP_018499308_1]

45. Hexokinase (D-mannose:ATP), EC 2.7.1.7
   ATP + D-Mannose => ADP + H+ + D-Mannose 6-phosphate  (cytosol)

46. Phosphopentomutase, EC 5.4.2, 5.4.2.2, 5.4.2.7
   Alpha-D-Ribose 1-phosphate <=> Alpha-D-Ribose 5-phosphate  (cytosol)
   Genes: FVE73_RS06170 [WP_018497843_1]

47. Ribose 5-phosphate phosphatase
   H2O + Alpha-D-Ribose 5-phosphate => Phosphate + D-Ribose  (cytosol)
   Genes: FVE73_RS04810 [WP_018497916_1] or FVE73_RS01360 [WP_018499308_1]

48. Ribokinase, EC 2.7.1.15
   ATP + D-Ribose => ADP + H+ + Alpha-D-Ribose 5-phosphate  (cytosol)

49. Phosphopentomutase 2 (deoxyribose), EC 5.4.2.7
   2-Deoxy-D-ribose 1-phosphate <=> 2-Deoxy-D-ribose 5-phosphate  (cytosol)
   Genes: FVE73_RS06170 [WP_018497843_1]

50. Deoxyribose-phosphate aldolase, EC 4.1.2.4
   2-Deoxy-D-ribose 5-phosphate => Acetaldehyde + Glyceraldehyde 3-phosphate  (cytosol)
   Genes: deoC [WP_039782065_1]

51. Aldehyde dehydrogenase (acetaldehyde, NAD), EC 1.2.1.5
   Acetaldehyde + H2O + NAD+ => Acetate + 2 H+ + NADH  (cytosol)
   Genes: FVE73_RS01375 [WP_018499311_1]

52. Sucrose hydrolyzing enzyme, EC 3.2.1.48
   H2O + Sucrose => D-Fructose + D-Glucose  (cytosol)
   Genes: cobU [WP_018499537_1] or FVE73_RS04515 [WP_018499592_1]

53. Trehalose-6-phosphate hydrolase, EC 3.2.1.93
   H2O + Alpha,alpha'-Trehalose 6-phosphate => D-Glucose 6-phosphate + D-Glucose  (cytosol)
   Genes: treC [WP_018499145_1] or FVE73_RS04515 [WP_018499592_1]

54. Alpha,alpha-trehalase (periplasm), EC 3.2.1.28
   H2O + Trehalose => 2 D-Glucose  (periplasm)

55. UDPglucose 4-epimerase, EC 5.1.3.2
   UDPglucose <=> UDPgalactose  (cytosol)
   Genes: galE [WP_018498231_1] or galE [WP_018499760_1]